Cardiolipin Biosynthesis CL(i-13:0/18:2(9Z,11Z)/21:0/i-22:0) (SMP0702619)

Organism: Rattus norvegicus
Category: Metabolite Pathway / Metabolic
Propagated by homology from SMP0242199

Description
Cardiolipin (CL) is an important component of the inner mitochondrial membrane where it constitutes about 20% of the total lipid composition. It is essential for the optimal function of numerous enzymes that are involved in mitochondrial energy metabolism (Wikipedia). Cardiolipin biosynthesis occurs mainly in the mitochondria, but there also exists an alternative synthesis route for CDP-diacylglycerol that takes place in the endoplasmic reticulum. This second route may supplement this pathway. All membrane-localized enzymes are coloured dark green in the image. First, dihydroxyacetone phosphate (or glycerone phosphate) from glycolysis is used by the cytosolic enzyme glycerol-3-phosphate dehydrogenase [NAD(+)] to synthesize sn-glycerol 3-phosphate. Second, the mitochondrial outer membrane enzyme glycerol-3-phosphate acyltransferase esterifies an acyl-group to the sn-1 position of sn-glycerol 3-phosphate to form 1-acyl-sn-glycerol 3-phosphate (lysophosphatidic acid or LPA). Third, the enzyme 1-acyl-sn-glycerol-3-phosphate acyltransferase converts LPA into phosphatidic acid (PA or 1,2-diacyl-sn-glycerol 3-phosphate) by esterifying an acyl-group to the sn-2 position of the glycerol backbone. PA is then transferred to the inner mitochondrial membrane to continue cardiolipin synthesis. Fourth, magnesium-dependent phosphatidate cytidylyltransferase catalyzes the conversion of PA into CDP-diacylglycerol. Fifth, CDP-diacylglycerol--glycerol-3-phosphate 3-phosphatidyltransferase synthesizes phosphatidylglycerophosphate (PGP). Sixth, phosphatidylglycerophosphatase and protein-tyrosine phosphatase dephosphorylates PGP to form phosphatidylglycerol (PG). Last, cardiolipin synthase catalyzes the synthesis of cardiolipin by transferring a phosphatidyl group from a second CDP-diacylglycerol to PG. It requires a divalent metal cation cofactor.

References
PMID 15057822, PMID 22673903, PMID 15489334, PMID 15632090